AGORA2 Lactobacillus paracasei LPC 37: Pyrimidine synthesis
Organism: Lactobacillus paracasei LPC 37
22 reactions and 18 genes.
Reactions are grouped by the subsystem they have in other AGORA2 strains.

- 2 ATP + L-glutamine + H2O + Bicarbonate => 2 ADP + Carbamoyl phosphate + L-glutamate + 2 H+ + phosphate in the cytoplasm. Carbamoyl-Phosphate Synthase (Glutamine-Hydrolysing) (EC 6.3.5.5), encoded by 1051656.3.3010_1.peg or 1051656.3.3011_4.peg.
- L-aspartate + Carbamoyl phosphate => N-Carbamoyl-L-aspartate + H+ + phosphate in the cytoplasm. aspartate carbamoyltransferase (EC 2.1.3.2), encoded by 1051656.3.3013_5.peg.
- (S)-dihydroorotate + H2O <=> N-Carbamoyl-L-aspartate + H+ in the cytoplasm. Dihydroorotase (EC 3.5.2.3), encoded by 1051656.3.3012_6.peg.
- ATP + L-glutamine + H2O + UTP => ADP + CTP + L-glutamate + 2 H+ + phosphate in the cytoplasm. CTP Synthase (Glutamine) (EC 6.3.4.2), encoded by 1051656.3.631_19.peg.
- (S)-dihydroorotate + Fumarate => Orotate + Succinate in the cytoplasm. Fumarate dependent DHORD (EC 1.3.98.1), encoded by 1051656.3.3009_9.peg.
- Orotate + 5-Phospho-alpha-D-ribose 1-diphosphate => Orotidine 5-phosphate + Diphosphate in the cytoplasm. Orotidine-5-phosphate pyrophosphate phosphoribosyltransferase (EC 2.4.2.10), encoded by 1051656.3.3007_13.peg.
- H+ + Orotidine 5-phosphate => CO2 + UMP in the cytoplasm. Orotidine-5-Phosphate Decarboxylase (EC 4.1.1.23), encoded by 1051656.3.3008_14.peg.
- ATP + Uridine => ADP + H+ + UMP in the cytoplasm. Uridine Kinase (ATP:Uridine) (EC 2.7.1.213, 2.7.1.48), encoded by LCALPC37_RS10385 or WP_003575382.1.
- Cytidine + dCTP => CMP + dCDP + H+ in the cytoplasm. cytidine kinase (dCTP:Cytidine) (EC 2.7.1.48), encoded by LCALPC37_RS10385.
- Cytidine + dUTP => CMP + dUDP + H+ in the cytoplasm. cytidine kinase (dUTP:Cytidine) (EC 2.7.1.48), encoded by LCALPC37_RS10385.
- Cytidine + dATP => CMP + dADP + H+ in the cytoplasm. cytidine kinase (dATP:Cytidine) (EC 2.7.1.48), encoded by LCALPC37_RS10385.
- Cytidine + dGTP => CMP + dGDP + H+ in the cytoplasm. cytidine kinase (dGTP:Cytidine) (EC 2.7.1.48), encoded by LCALPC37_RS10385.
- Cytidine + dTTP => CMP + dTDP + H+ in the cytoplasm. cytidine kinase (dTTP:Cytidine) (EC 2.7.1.48), encoded by LCALPC37_RS10385.
- GTP + Uridine => GDP + H+ + UMP in the cytoplasm. uridine kinase (GTP:Uridine) (EC 2.7.1.48), encoded by LCALPC37_RS10385 or WP_003575382.1.
- ITP(3-) + Uridine => H+ + IDP(3-) + UMP in the cytoplasm. uridine kinase (ITP:Uridine) (EC 2.7.1.48), encoded by LCALPC37_RS10385 or WP_003575382.1.
- Uridine + UTP => H+ + UDP + UMP in the cytoplasm. uridine kinase (UTP:Uridine) (EC 2.7.1.48), encoded by LCALPC37_RS10385.
- dCTP + Uridine => dCDP + H+ + UMP in the cytoplasm. uridine kinase (dCTP:Uridine) (EC 2.7.1.48), encoded by LCALPC37_RS10385.
- dUTP + Uridine => dUDP + H+ + UMP in the cytoplasm. uridine kinase (dUTP:Uridine) (EC 2.7.1.48), encoded by LCALPC37_RS10385.
- dATP + Uridine => dADP + H+ + UMP in the cytoplasm. uridine kinase (dATP:Uridine) (EC 2.7.1.48), encoded by LCALPC37_RS10385.
- dGTP + Uridine => dGDP + H+ + UMP in the cytoplasm. uridine kinase (dGTP:Uridine) (EC 2.7.1.48), encoded by LCALPC37_RS10385.
- dTTP + Uridine => dTDP + H+ + UMP in the cytoplasm. uridine kinase (dTTP:Uridine) (EC 2.7.1.48), encoded by LCALPC37_RS10385.
- alpha-D-Ribose 5-phosphate + uracil <=> H2O + Pseudouridine 5-phosphate in the cytoplasm. yUMP synthetase (EC 4.2.1.70), encoded by (LCALPC37_RS08310 and LCALPC37_RS02065) or (WP_003570271.1 and unknown gene and (LCALPC37_RS00225 or WP_003569476.1 or WP_003579189.1) and unknown genes and (WP_003587481.1 or LCALPC37_RS10680)).

Genes: 1051656.3.3013_5.peg, 1051656.3.3010_1.peg, 1051656.3.3011_4.peg, 1051656.3.631_19.peg, 1051656.3.3009_9.peg, 1051656.3.3012_6.peg, 1051656.3.3008_14.peg, 1051656.3.3007_13.peg, LCALPC37_RS10385, WP_003575382.1, LCALPC37_RS08310, LCALPC37_RS02065, WP_003570271.1, LCALPC37_RS00225, WP_003569476.1, WP_003579189.1, WP_003587481.1, LCALPC37_RS10680